# Riboflavin metabolism - Paenibacillus sp. lzh-N1
KEGG pathway plzh00740
Organism: Paenibacillus sp. lzh-N1 (Prokaryotes > Bacteria > Bacilli > Paenibacillus)
Projected from a reference pathway through KEGG orthologs, so not all of it need apply to this organism.
Only part of this genome's gene assignments is listed here.
Class: Metabolism > Metabolism of cofactors and vitamins

[Reactions]
* 2,5-Diamino-6-(5-phospho-D-ribosylamino)pyrimidin-4(3H)-one => 5-Amino-6-(5'-phosphoribosylamino)uracil. 2,5-Diamino-6-(5-phospho-D-ribosylamino)pyrimidin-4(3H)-one + H2O <=> 5-Amino-6-(5'-phosphoribosylamino)uracil + Ammonia (R03459, EC 3.5.4.26). Catalysed by diaminohydroxyphosphoribosylaminopyrimidine deaminase / 5-amino-6-(5-phosphoribosylamino)uracil reductase: ribD (C0638_11605).
* 5-Amino-6-(5'-phosphoribosylamino)uracil => 5-Amino-6-(5'-phospho-D-ribitylamino)uracil. 5-Amino-6-(5'-phospho-D-ribitylamino)uracil + NADP+ <=> 5-Amino-6-(5'-phosphoribosylamino)uracil + NADPH + H+ (R03458, EC 1.1.1.193). Catalysed by diaminohydroxyphosphoribosylaminopyrimidine deaminase / 5-amino-6-(5-phosphoribosylamino)uracil reductase: ribD.
* D-Ribulose 5-phosphate => L-3,4-Dihydroxybutan-2-one 4-phosphate. D-Ribulose 5-phosphate <=> L-3,4-Dihydroxybutan-2-one 4-phosphate + Formate (R07281, EC 4.1.99.12). Catalysed by 3,4-dihydroxy 2-butanone 4-phosphate synthase: ribB (C0638_18225).
* FMN => Reduced FMN. Reduced FMN + NADP+ <=> FMN + NADPH + H+ (R05706, EC 1.5.1.38). Catalysed by FMN reductase: ssuE (C0638_22300).
* Dimethylallyl diphosphate => Dimethylallyl phosphate. Dimethylallyl diphosphate + H2O <=> Dimethylallyl phosphate + Orthophosphate (R12896, EC 3.6.1.-). Catalysed by ADP-ribose diphosphatase: C0638_18115.

[Modules complete in this genome]
* Riboflavin biosynthesis, plants and bacteria, GTP => riboflavin/FMN/FAD (M00125)
